iJO1366 (opencobra/m_model_collection): Cysteine Metabolism
Organism: Escherichia coli str. K-12 substr. MG1655
12 reactions and 23 genes.
The model file names no subsystems; reactions are grouped by the subsystem or pathway that their identifiers have in BiGG, VMH, KEGG or MetaCyc, so a group may be only a fragment of its pathway.

1. alanyl aminopeptidase (cys-gly) (AMPTASECG), EC 3.4.11.1, 3.4.11.2, 3.4.11.23
   H2O + Cys-Gly -> L-Cysteine + Glycine  (cytoplasm)
   Genes: pepD or pepN or pepA or pepB

2. Cysteine Desulfhydrase (CYSDS), EC 4.4.1.1, 4.4.1.28, 4.4.1.8
   H2O + L-Cysteine -> Pyruvate + Hydrogen sulfide + Ammonium  (cytoplasm)
   Genes: tnaA or metC

3. cysteine synthase (CYSS), EC 2.5.1.47, 2.5.1.65
   Hydrogen sulfide + O-Acetyl-L-serine -> Acetate + H+ + L-Cysteine  (cytoplasm)
   Genes: cysK or cysM

4. D-cysteine desulfhydrase (CYSDDS), EC 4.4.1.15
   H2O + D-Cysteine -> Pyruvate + Hydrogen sulfide + Ammonium  (cytoplasm)
   Genes: dcyD

5. L-cysteine sulfinic acid desulfurase (CYSSADS), EC 4.1.1.12, 4.4.1.1
   3-Sulfino-L-alanine + 2 H+ -> sulfur dioxide + L-Alanine  (cytoplasm)
   Genes: csdA

6. 3-mercaptopyruvate sulfurtransferase (MCPST), EC 2.8.1.2
   Mercaptopyruvate + Hydrogen cyanide -> Pyruvate + Thiocyanate + H+  (cytoplasm)
   Genes: sseA

7. Sulfate adenyltransferase (SADT2), EC 2.7.7.4
   H2O + Sulfate + ATP + GTP -> Diphosphate + Phosphate + GDP + Adenosine 5'-phosphosulfate  (cytoplasm)
   Genes: cysN and cysD

8. adenylyl-sulfate kinase (ADSK), EC 2.7.1.25
   ATP + Adenosine 5'-phosphosulfate -> 3'-Phosphoadenylyl sulfate + H+ + ADP  (cytoplasm)
   Genes: cysC

9. phosphoadenylyl-sulfate reductase (thioredoxin) (PAPSR), EC 1.8.4.8
   3'-Phosphoadenylyl sulfate + Reduced thioredoxin -> Sulfite + 2 H+ + Oxidized thioredoxin + Adenosine 3',5'-bisphosphate  (cytoplasm)
   Genes: (cysH and trxC) or (cysH and trxA)

10. 3',5'-bisphosphate nucleotidase (BPNT), EC 3.1.3.7, 3.1.3.97
   H2O + Adenosine 3',5'-bisphosphate -> Phosphate + AMP  (cytoplasm)
   Genes: cysQ

11. phosphoadenylyl-sulfate reductase (glutaredoxin) (PAPSR2), EC 1.8.4.8
   glutaredoxin (reduced) + 3'-Phosphoadenylyl sulfate -> Sulfite + 2 H+ + Adenosine 3',5'-bisphosphate + glutaredoxin (oxidized)  (cytoplasm)
   Genes: (cysH and grxA) or (cysH and grxB) or (cysH and grxD) or (cysH and grxC)

12. serine O-acetyltransferase (SERAT), EC 2.3.1.30
   L-Serine + Acetyl-CoA <-> O-Acetyl-L-serine + CoA  (cytoplasm)
   Genes: cysE

Genes: cysC, pepD, pepN, pepA, pepB, cysQ, dcyD, tnaA, metC, cysK, cysM, csdA, sseA, cysH, trxC, trxA, grxA, grxB, grxD, grxC, cysN, cysD, cysE